Phosphatidylcholine Biosynthesis PC(20:3(8Z,11Z,14Z)/24:0) (SMP0080785, PW081801)

Organism: Bos taurus
Category: Metabolic
Propagated by homology from PW015577

Summary
Phosphatidylcholines (PC) are a class of phospholipids that incorporate a phosphocholine headgroup into a diacylglycerol backbone. They are the most abundant phospholipid in eukaryotic cell membranes and has both structural and signalling roles. In eukaryotes, there exist two phosphatidylcholine biosynthesis pathways: the Kennedy pathway and the methylation pathway. The Kennedy pathway begins with the direct phosphorylation of free choline into phosphocholine followed by conversion into CDP-choline and subsequently phosphatidylcholine. It is the major synthesis route in animals. The methylation pathway involves the 3 successive methylations of phosphatidylethanolamine to form phosphatidylcholine. The first reaction of the Kennedy pathway involves the cytosol-localized enzyme choline/ethanolamine kinase catalyzing the conversion of choline into phosphocholine. Second, choline-phosphate cytidylyltransferase, localized to the endoplasmic reticulum membrane, catalyzes the conversion of phosphocholine to CDP-choline. Last, choline/ethanolaminephosphotransferase catalyzes phosphatidylcholine biosynthesis from CDP-choline. It requires either magnesium or manganese ions as cofactors. A parallel Kennedy pathway forms phosphatidylethanolamine from ethanolamine - the only difference being a different enzyme, ethanolamine-phosphate cytidylyltransferase, catalyzing the second step. Phosphatidylethanolamine is also synthesized from phosphatidylserine in the mitochondrial membrane by phosphatidylserine decarboxylase. Phosphatidylethanolamine funnels into the methylation pathway in which phosphatidylethanolamine N-methyltransferase (PEMT) then catalyzes three sequential N-methylation steps to convert phosphatidylethanolamine to phosphatidylcholine. PEMT uses S-adenosyl-L-methionine as a methyl donor.

Steps
1. Ethanolamine + Adenosine triphosphate => Adenosine diphosphate + Hydrogen Ion + O-Phosphoethanolamine; catalyst: Choline kinase alpha (CHKA); EC 2.7.1.82
2. Cytidine triphosphate + O-Phosphoethanolamine => CDP-Ethanolamine + Pyrophosphate; catalyst: Ethanolamine-phosphate cytidylyltransferase (PCYT2); EC 2.7.7.14
3. CDP-Ethanolamine + DG(20:3(8Z,11Z,14Z)/24:0/0:0) => Cytidine monophosphate + PE(20:3(8Z,11Z,14Z)/24:0); catalyst: Ethanolaminephosphotransferase 1 (SELENOI)
4. Transport: PE(20:3(8Z,11Z,14Z)/24:0) [Endoplasmic Reticulum Membrane] => PE(20:3(8Z,11Z,14Z)/24:0) [Mitochondrial membrane]
5. Transport: PE(20:3(8Z,11Z,14Z)/24:0) [Mitochondrial Inner Membrane] => PE(20:3(8Z,11Z,14Z)/24:0) [Mitochondrial membrane]
6. PE(20:3(8Z,11Z,14Z)/24:0) + S-Adenosylmethionine => S-Adenosylhomocysteine + PE-NMe(20:3(8Z,11Z,14Z)/24:0); catalyst: Phosphatidylethanolamine N-methyltransferase (PEMT)
7. PE-NMe(20:3(8Z,11Z,14Z)/24:0) + S-Adenosylmethionine => S-Adenosylhomocysteine + PE-NMe2(20:3(8Z,11Z,14Z)/24:0); catalyst: Phosphatidylethanolamine N-methyltransferase (PEMT); EC 2.1.1.71
8. PE-NMe2(20:3(8Z,11Z,14Z)/24:0) + S-Adenosylmethionine => S-Adenosylhomocysteine + PC(20:3(8Z,11Z,14Z)/24:0); catalyst: Phosphatidylethanolamine N-methyltransferase (PEMT); EC 2.1.1.71
9. Transport: PC(20:3(8Z,11Z,14Z)/24:0) [Endoplasmic Reticulum Membrane] => PC(20:3(8Z,11Z,14Z)/24:0) [Mitochondrial membrane]
10. Choline + Adenosine triphosphate => Adenosine diphosphate + Phosphorylcholine; catalyst: Choline kinase alpha (CHKA)
11. Cytidine triphosphate + Phosphorylcholine => CDP-Choline + Pyrophosphate; catalyst: Ethanolamine-phosphate cytidylyltransferase (PCYT2); EC 2.7.7.15
12. DG(20:3(8Z,11Z,14Z)/24:0/0:0) + CDP-Choline => Cytidine monophosphate + PC(20:3(8Z,11Z,14Z)/24:0) + Hydrogen Ion; catalyst: Ethanolaminephosphotransferase 1 (SELENOI)
13. PS(20:3(8Z,11Z,14Z)/24:0) => PE(20:3(8Z,11Z,14Z)/24:0) + Carbon dioxide; catalyst: Phosphatidylserine decarboxylase proenzyme, mitochondrial (PISD)

Proteins
Phosphatidylethanolamine N-methyltransferase (PEMT, Q7YRH6); Phosphatidylserine decarboxylase proenzyme, mitochondrial (PISD, Q58DH2); Ethanolamine-phosphate cytidylyltransferase (PCYT2, Q5EA75); Choline kinase alpha (CHKA, F1MI39); Ethanolaminephosphotransferase 1 (SELENOI, Q17QM4)

Metabolites
Adenosine diphosphate; Adenosine triphosphate; CDP-Choline; CDP-Ethanolamine; Carbon dioxide; Choline; Cytidine monophosphate; Cytidine triphosphate; DG(20:3(8Z,11Z,14Z)/24:0/0:0); Ethanolamine; Hydrogen Ion; O-Phosphoethanolamine; PC(20:3(8Z,11Z,14Z)/24:0); PE(20:3(8Z,11Z,14Z)/24:0); PE-NMe(20:3(8Z,11Z,14Z)/24:0); PE-NMe2(20:3(8Z,11Z,14Z)/24:0); PS(20:3(8Z,11Z,14Z)/24:0); Phosphorylcholine; Pyrophosphate; S-Adenosylhomocysteine; S-Adenosylmethionine